D-myo-inositol (1,3,4)-trisphosphate biosynthesis in an organism or community that the file does not name
Subsystem of bin_055 (David-Lee86/min-com-choc), a genome-scale metabolic model of an organism or community that the file does not name. It holds 3 reactions and 4 genes.

- D-myo-inositol (1,4,5)-trisphosphate + ATP → H+ + D-myo-inositol (1,3,4,5)-tetrakisphosphate + ADP in the cytosol. ATP:1D-myo-inositol-1,4,5-trisphosphate 3-phosphotransferase, no gene assigned.
- D-myo-inositol (1,3,4,5)-tetrakisphosphate + H2O → D-myo-inositol (1,4,5)-trisphosphate + phosphate in the cytosol. D-myo-Inositol 1,3,4,5-tetrakisphosphate 3-phosphohydrolase, no gene assigned.
- D-myo-inositol (1,3,4,5)-tetrakisphosphate + H2O → D-myo-inositol (1,3,4)-trisphosphate + phosphate in the cytosol. inositol-polyphosphate 5-phosphatase, encoded by (bin_055_contig39_1654_1854_-) or (bin_055_contig39_1395_1637_-) or (bin_055_contig39_607_999_-) or (bin_055_contig39_2_163_-).

Genes: bin_055_contig39_1654_1854_-, bin_055_contig39_1395_1637_-, bin_055_contig39_607_999_-, bin_055_contig39_2_163_-